Pathway: Cyanoamino acid metabolism - Burkholderia glumae LMG 2196 = ATCC 33617
KEGG pathway bgu00460
Organism: Burkholderia glumae LMG 2196 = ATCC 33617 (Prokaryotes > Bacteria > Betaproteobacteria > Burkholderia)
The steps and any description are KEGG's general ones. This genome's genes are matched to them by orthology.
Only part of this genome's gene assignments is listed here.
Class: Metabolism > Metabolism of other amino acids

## Reactions
  alpha-Aminopropiononitrile => Alanine. alpha-Aminopropiononitrile + 2 H2O <=> Alanine + Ammonia (R03542, EC 3.5.5.1). Catalysed by nitrilase: KS03_1072.
  gamma-Amino-gamma-cyanobutanoate => Glutamate. gamma-Amino-gamma-cyanobutanoate + 2 H2O <=> Glutamate + Ammonia (R01887, EC 3.5.5.1). Catalysed by nitrilase: KS03_1072.
  L-Asparagine => L-Aspartate. L-Asparagine + H2O <=> L-Aspartate + Ammonia (R00485, EC 3.5.1.1). Catalysed by L-asparaginase: KS03_2356, KS03_4115.
  3-Cyano-L-alanine => gamma-Glutamyl-beta-cyanoalanine. 3-Cyano-L-alanine + L-Glutamate <=> gamma-Glutamyl-beta-cyanoalanine + H2O (R03970, EC 2.3.2.2). Catalysed by gamma-glutamyltranspeptidase / glutathione hydrolase: KS03_491, ggt (KS03_5421).
  3-Aminopropiononitrile => gamma-Glutamyl-beta-aminopropiononitrile. 3-Aminopropiononitrile + L-Glutamate <=> gamma-Glutamyl-beta-aminopropiononitrile + H2O (R03971, EC 2.3.2.2). Catalysed by gamma-glutamyltranspeptidase / glutathione hydrolase: KS03_491, ggt.
  Dhurrin => (S)-4-Hydroxymandelonitrile. Dhurrin + H2O <=> (S)-4-Hydroxymandelonitrile + beta-D-Glucose (R10035, EC 3.2.1.21). Catalysed by beta-glucosidase: KS03_4006.
  Glycine <=> L-Serine. 5,10-Methylenetetrahydrofolate + Glycine + H2O <=> Tetrahydrofolate + L-Serine (R00945, EC 2.1.2.1). Catalysed by glycine hydroxymethyltransferase: KS03_1607, KS03_5596.
  Prunasin => Mandelonitrile. Prunasin + H2O <=> Mandelonitrile + D-Glucose (R02558, EC 3.2.1.21). Catalysed by beta-glucosidase: KS03_4006.
  Amygdalin => Prunasin. Prunasin + D-Glucose <=> Amygdalin + H2O (R02985, EC 3.2.1.21). Catalysed by beta-glucosidase: KS03_4006.
  Lotaustralin => (2R)-2-Hydroxy-2-methylbutanenitrile. Lotaustralin + H2O <=> (2R)-2-Hydroxy-2-methylbutanenitrile + beta-D-Glucose (R10039, EC 3.2.1.21). Catalysed by beta-glucosidase: KS03_4006.
  Linamarin => Acetone cyanohydrin. Linamarin + H2O <=> Acetone cyanohydrin + beta-D-Glucose (R10040, EC 3.2.1.21). Catalysed by beta-glucosidase: KS03_4006.
